Vibrionaceae_NWS_MAG_00017_testmultiplegenomes (TheMEMOLab/SalmonMicrobialGenomeAtlas_SMGA): Exchange and demand reactions
Organism: an organism or community that the file does not name
4 reactions.

Boundary reactions, cytosol, both ways: S-Adenosyl-4-methylthio-2-oxobutanoate.
Boundary reactions, extracellular space, both ways: Methane; Enterochelin; Fe-enterobactin.